AGORA 1.03 Clostridium botulinum Bf: Glycolysis/gluconeogenesis
Organism: Clostridium botulinum Bf
32 reactions and 34 genes.

1. 6-phospho-beta-glucosidase (6PHBG), EC 3.2.1.86
   Water + Salicin 6-phosphate -> 2-(Hydroxymethyl)phenol + D-Glucose 6-phosphate  (cytosol)
   Genes: g.1519.peg.2927 or g.1519.peg.355 or g.1519.peg.2407 or g.1519.peg.3873

2. alpha-D-Glucose 6-phosphate ketol-isomerase (G6PI), EC 5.1.3.15, 5.3.1.9
   D-Glucose 6-phosphate <-> beta-D-glucose 6-phosphate  (cytosol)
   Genes: g.1519.peg.1315

3. beta-D-Glucose 6-phosphate ketol-isomerase (G6PI3), EC 5.3.1.9
   beta-D-glucose 6-phosphate <-> D-Fructose 6-phosphate  (cytosol)
   Genes: g.1519.peg.1315

4. Phosphofructokinase (PFK), EC 2.7.1.11
   ATP + D-Fructose 6-phosphate -> ADP + D-Fructose 1,6-bisphosphate + proton  (cytosol)
   Genes: 445336.4.peg.735

5. Fructose-Bisphosphate Aldolase (FBA), EC 4.1.2.13
   D-Fructose 1,6-bisphosphate <-> Dihydroxyacetone phosphate + Glyceraldehyde 3-phosphate  (cytosol)
   Genes: 445336.4.peg.959

6. Triose-Phosphate Isomerase (TPI), EC 5.3.1.1
   Dihydroxyacetone phosphate <-> Glyceraldehyde 3-phosphate  (cytosol)
   Genes: 445336.4.peg.924

7. glyceraldehyde-3-phosphate dehydrogenase (NADP+) irreversible (D_GLY3PRi)
   Glyceraldehyde 3-phosphate + Water + Nicotinamide adenine dinucleotide phosphate -> 3-Phospho-D-glycerate + 2 proton + Nicotinamide adenine dinucleotide phosphate - reduced  (cytosol)
   Genes: g.1519.peg.315

8. Phosphoglycerate Kinase (PGK), EC 2.7.2.3
   3-Phospho-D-glycerate + ATP <-> 3-Phospho-D-glyceroyl phosphate + ADP  (cytosol)
   Genes: 445336.4.peg.925

9. Glyceraldehyde-3-Phosphate Dehydrogenase (GAPD), EC 1.2.1.12, 1.2.1.59
   Glyceraldehyde 3-phosphate + Nicotinamide adenine dinucleotide + hydrogenphosphate <-> 3-Phospho-D-glyceroyl phosphate + proton + Nicotinamide adenine dinucleotide - reduced  (cytosol)
   Genes: 445336.4.peg.1702 or 445336.4.peg.926

10. D-Glyceraldehyde-3-phosphate:NADP+ oxidoreductase(phosphorylating) (GAPD_NADP)
   Glyceraldehyde 3-phosphate + Nicotinamide adenine dinucleotide phosphate + hydrogenphosphate <-> 3-Phospho-D-glyceroyl phosphate + proton + Nicotinamide adenine dinucleotide phosphate - reduced  (cytosol)
   Genes: 445336.4.peg.1852

11. Phosphoglycerate Mutase (PGM), EC 5.4.2.1, 5.4.2.11, 5.4.2.12
   D-Glycerate 2-phosphate <-> 3-Phospho-D-glycerate  (cytosol)
   Genes: 445336.4.peg.923

12. Fructose-Bisphosphatase (FBP), EC 3.1.3.11
   D-Fructose 1,6-bisphosphate + Water -> D-Fructose 6-phosphate + hydrogenphosphate  (cytosol)
   Genes: 445336.4.peg.1455 or 445336.4.peg.226

13. Glucose-6-Phosphate Isomerase (PGI), EC 5.3.1.9
   D-Glucose 6-phosphate <-> D-Fructose 6-phosphate  (cytosol)
   Genes: 445336.4.peg.2309

14. phosphoglucomutase (PGMT2)
   beta D-Glucose 1-phosphate <-> beta-D-glucose 6-phosphate  (cytosol)
   Genes: ((g.1519.peg.2640)) or ((g.1519.peg.2640))

15. Phosphoglucomutase (PGMT), EC 5.4.2.2, 5.4.2.5, 5.4.2.8
   D-Glucose 1-phosphate <-> D-Glucose 6-phosphate  (cytosol)
   Genes: g.1519.peg.2640

16. Salicin 6 phosphate glucohydrolase (6PHBG2)
   Water + Salicin 6-phosphate -> 2-(Hydroxymethyl)phenol + beta-D-glucose 6-phosphate  (cytosol)
   Genes: ((g.1519.peg.2927 or g.1519.peg.355 or g.1519.peg.3873 or g.1519.peg.2407)) or ((g.1519.peg.2927 or g.1519.peg.355 or g.1519.peg.2407 or g.1519.peg.3873))

17. Arbutin 6-phosphate glucohydrolase (AB6PGH), EC 3.2.1.86
   Arbutin 6-phosphate + Water -> D-Glucose 6-phosphate + Hydroquinone  (cytosol)
   Genes: g.1519.peg.355 or g.1519.peg.2927 or g.1519.peg.2407 or g.1519.peg.3873

18. Arbutin 6-phosphate glucohydrolase (AB6PGH2)
   Arbutin 6-phosphate + Water -> beta-D-glucose 6-phosphate + Hydroquinone  (cytosol)
   Genes: ((g.1519.peg.2927 or g.1519.peg.355 or g.1519.peg.3873 or g.1519.peg.2407)) or ((g.1519.peg.3873 or g.1519.peg.2407 or g.1519.peg.355 or g.1519.peg.2927))

19. alcohol dehydrogenase (ethanol) (ALCD2x), EC 1.1.1.1, 1.1.1.71
   ethanol + Nicotinamide adenine dinucleotide <-> acetaldehyde + proton + Nicotinamide adenine dinucleotide - reduced  (cytosol)
   Genes: ((g.1519.peg.43 or g.1519.peg.2632 or g.1519.peg.1722 or g.1519.peg.2062)) or ((g.1519.peg.2632 or g.1519.peg.43 or g.1519.peg.2062 or g.1519.peg.1722))

20. Aldehyde Dehydrogenase (Acetaldehyde, NAD) (ALDD2x), EC 1.2.1.3, 1.2.1.5
   acetaldehyde + Water + Nicotinamide adenine dinucleotide -> acetate + 2 proton + Nicotinamide adenine dinucleotide - reduced  (cytosol)
   Genes: g.1519.peg.249

21. 6-phospho-beta-glucosidase (BGLA1)
   6-Phospho-beta-D-glucosyl-(1,4)-D-glucose + Water -> D-Glucose 6-phosphate + D-glucose  (cytosol)
   Genes: ((g.1519.peg.3873 or g.1519.peg.2407 or g.1519.peg.2927 or g.1519.peg.355)) or ((g.1519.peg.3873 or g.1519.peg.2407 or g.1519.peg.355 or g.1519.peg.2927))

22. Hexokinase (D-Glucose:ATP) (HEX1), EC 2.7.1.1, 2.7.1.2
   ATP + D-glucose -> ADP + D-Glucose 6-phosphate + proton  (cytosol)

23. Enolase (ENO), EC 4.2.1.11
   D-Glycerate 2-phosphate <-> Water + Phosphoenolpyruvate  (cytosol)
   Genes: 445336.4.peg.922

24. Pyruvate Kinase (PYK), EC 2.7.1.40
   ADP + proton + Phosphoenolpyruvate -> ATP + pyruvate  (cytosol)
   Genes: g.1519.peg.3476

25. L-Lactate Dehydrogenase (LDH_L), EC 1.1.1.27
   (S)-lactate + Nicotinamide adenine dinucleotide <-> proton + Nicotinamide adenine dinucleotide - reduced + pyruvate  (cytosol)
   Genes: ((g.1519.peg.671)) or ((g.1519.peg.671))

26. pyruvate dehydrogenase (lipoamide) (PDHa), EC 1.2.4.1
   proton + lipoamide + pyruvate -> S-Acetyldihydrolipoamide + carbon dioxide  (cytosol)

27. pyruvate dehydrogenase (dihydrolipoamide) reversible (PDHbr), EC 2.3.1.12, 2.3.1.168
   S-Acetyldihydrolipoamide + Coenzyme A <-> Acetyl-CoA + dihydrolipoamide  (cytosol)
   Genes: g.1519.peg.2851

28. pyruvate dehydrogenase (dihydrolipoamide dehydrogenase) (PDHc)
   dihydrolipoamide + Nicotinamide adenine dinucleotide -> proton + lipoamide + Nicotinamide adenine dinucleotide - reduced  (cytosol)
   Genes: ((g.1519.peg.1758)) or ((g.1519.peg.2746))

29. Pyruvate,phosphate dikinase. (PPDK), EC 2.7.9.1
   ATP + hydrogenphosphate + pyruvate -> AMP + proton + Phosphoenolpyruvate + Diphosphate  (cytosol)
   Genes: g.1519.peg.3429

30. fructose-1-phosphate kinase (FRUK), EC 2.7.1.56
   ATP + D-Fructose 1-phosphate -> ADP + D-Fructose 1,6-bisphosphate + proton  (cytosol)
   Genes: 445336.4.peg.3995

31. Phosphoenolpyruvate Carboxykinase (GTP) (PEPCK)
   GTP + Oxaloacetate -> carbon dioxide + GDP + Phosphoenolpyruvate  (cytosol)
   Genes: g.1519.peg.936

32. Phosphofructokinase (PFK_2), EC 2.7.1.11, 2.7.1.144, 2.7.1.56
   ATP + D-Tagatose 6-phosphate -> ADP + proton + D-Tagatose 1,6-biphosphate  (cytosol)
   Genes: ((g.1519.peg.3567)) or ((g.1519.peg.3243))